EMBL GEMs Bordetella hinzii F582, a genome-scale metabolic model of Bordetella hinzii F582: subsystems with one or two reactions
The model file names no subsystems; reactions are grouped by the subsystem or pathway that their identifiers have in BiGG, VMH, KEGG or MetaCyc, so a group may be only a fragment of its pathway.

Benzoate degradation
- CoA + 3-Oxoadipyl-CoA → Acetyl-CoA + Succinyl-CoA in the cytosol. 3-oxoadipyl-CoA thiolase (EC 2.3.1.174), encoded by EL326_RS10120 [WP_029578892_1] or WP_029579250.1 or pcaF [WP_029579597_1].

Urea cycle and metabolism of amino groups
- 4-Aminobutanal + H2O + NADP+ → 4-Aminobutanoate + 2 H+ + NADPH in the cytosol. 4-Aminobutyraldehyde:NAD+ oxidoreductase (EC 1.2.1.3), encoded by WP_029581362.1.

Aminosugars metabolism
- N-Acetyl-D-glucosamine 6-phosphate ⇌ N-Acetyl-D-glucosamine 1-phosphate in the cytosol. Phosphoacetylglucosamine mutase (EC 5.4.2.3), no gene assigned.

Carbohydrate Metabolism
- (S)-2-Acetolactate + H+ → CO2 + R Acetoin in the cytosol. Acetolactate decarboxylase (EC 4.1.1.5), no gene assigned.

Propanoate metabolism
- ATP + CoA + Propionate (n-C3:0) → AMP + Propanoyl-CoA + Diphosphate in the cytosol. Acetyl-CoA synthase (propionate) (EC 6.2.1.17), encoded by WP_029581089.1.
- CoA + NAD+ + (S)-Methylmalonate semialdehyde → CO2 + NADH + Propanoyl-CoA in the cytosol. (S)-Methylmalonate semialdehyde:NAD+ oxidoreductase (CoA-propanoylating) (EC 1.2.1.27), encoded by EL326_RS19930 [WP_029578288_1] or EL326_RS08950 [WP_029578687_1].

Alternate Carbon, Butanediol Metabolism
- CoA + NAD+ + R Acetoin → Acetaldehyde + Acetyl-CoA + H+ + NADH in the cytosol. Acetoin dehydrogenase, encoded by EL326_RS18430 [WP_029578039_1] and WP_029578040.1 and EL326_RS18445 [WP_029578042_1] and WP_029580765.1.

Pyruvate Met
- Acetyl phosphate + H2O → Acetate + H+ + Phosphate in the cytosol. Acylphosphatase (2) (EC 3.6.1.7), encoded by EL326_RS16160 [WP_029577869_1].

Nucleotides and nucleic acids
- ATP + Deoxycytidine → ADP + DCMP + H+ in the cytosol. Deoxycytidine kinase (EC 2.7.1.145, 2.7.1.213, 2.7.1.74), no gene assigned.
- 2 H2O + O2 + Urate → Allantoin + CO2 + Hydrogen peroxide in the cytosol. Uricase (EC 1.7.3.3), no gene assigned.

Purine synthesis
- Adenosine + GTP → AMP + GDP + H+ in the cytosol. Adenosine kinase, encoded by EL326_RS13680 [WP_029580161_1].
- Adenosine + DGTP → AMP + DGDP + H+ in the cytosol. Adenosine kinase, encoded by EL326_RS13680 [WP_029580161_1].

Thiamine metabolism
- 5-amino-1-(5-phospho-D-ribosyl)imidazole + 2 H+ → 4-Amino-5-hydroxymethyl-2-methylpyrimidine + Glycolaldehyde + Phosphate in the cytosol. 4 amino 5 hydroxymethyl 2 methylpyrimidine synthetase, no gene assigned.

Coenzymes and prosthetic groups
- 5-amino-1-(5-phospho-D-ribosyl)imidazole + H2O → 4-Amino-5-hydroxymethyl-2-methylpyrimidine + Glycolaldehyde + 0.5 O2 + Phosphate in the cytosol. 4 amino 5 hydroxymethyl 2 methylpyrimidine synthetase, no gene assigned.

Purine metabolism (De novo)
- 5-amino-1-(5-phospho-D-ribosyl)imidazole + ATP + CO2 + H2O → 5-amino-1-(5-phospho-D-ribosyl)imidazole-4-carboxylate + ADP + 2 H+ + Phosphate in the cytosol. Phosphoribosylaminoimidazole carboxylase  ATP dependent, encoded by EL326_RS00780 [WP_029577505_1] and purE [WP_029577506_1].

TCA cycle
- NAD+ + Dihydrolipoamide → H+ + NADH + Lipoamide in the cytosol. Pyruvate dehydrogenase (dihydrolipoamide dehydrogenase) reversible (EC 1.8.1.4), encoded by lpdA [WP_029578623_1] or WP_029580765.1.
- 2-Oxoglutarate + H+ + Lipoamide ⇌ CO2 + S Succinyldihydrolipoamide in the cytosol. Oxoglutarate dehydrogenase (lipoamide) (EC 1.2.4.2), encoded by EL326_RS08635 [WP_029578625_1].

Stickland Reaction
- 2-Oxoglutarate + D-Alanine ⇌ D-Glutamate + Pyruvate in the cytosol. D-alanine transaminase (EC 2.6.1.21), encoded by EL326_RS17150 [WP_029579874_1].

Glycerolipid metabolism
- D-Glyceraldehyde + H+ + NADPH → Glycerol + NADP+ in the cytosol. Alcohol dehydrogenase  glycerol  NADP (EC 1.1.1.72), encoded by WP_029579453.1 or WP_029581566.1.
- D-Glyceraldehyde + H2O + NAD+ → (R)-Glycerate + 2 H+ + NADH in the cytosol. D-Glyceraldehyde dehydrogenase (EC 1.2.1.3), encoded by WP_029580606.1 or WP_029581362.1.

Redox Metabolism
- Hydrogen peroxide + Methanol → Formaldehyde + 2 H2O in the cytosol. Peroxidase (multiple substrates) (EC 1.11.1.7), encoded by katG [WP_032957568_1].
- Formaldehyde + H2O + NAD+ → Formate + 2 H+ + NADH in the cytosol. Aldehyde dehydrogenase  formaldehyde  NAD (EC 1.2.1.46), encoded by WP_029580606.1.

Glycine, serine and threonine metabolism
- Betaine aldehyde + H2O + NAD+ → Glycine betaine + 2 H+ + NADH in the cytosol. Betaine-aldehyde dehydrogenase (EC 1.2.1.8), encoded by EL326_RS18690 [WP_029578083_1] or WP_029580606.1 or WP_029580699.1.
- L-Serine → H+ + Pyruvate + Ammonia in the cytosol. SER AL (EC 4.3.1.19), encoded by ilvA [WP_029580037_1].

Alternate Carbon and Nitrogen source, Amines and Polyamines Metabolism
- Betaine aldehyde + H2O + NADP+ → Glycine betaine + 2 H+ + NADPH in the cytosol. Betaine-aldehyde dehydrogenase (EC 1.2.1.8), encoded by EL326_RS18690 [WP_029578083_1] or WP_029580606.1 or WP_029580699.1.

Putative Transporters
- Cyanate [extracellular space] + H+ [extracellular space] → Cyanate [cytosol] + H+ [cytosol]. Cyanate transport via proton symport, encoded by WP_029580636.1.
- H+ [extracellular space] + Phenylpropanoate [extracellular space] ⇌ H+ [cytosol] + Phenylpropanoate [cytosol]. 3-phenylpropionate transport via proton symport, reversible, encoded by WP_029580658.1.

cyanophycin metabolism
- 2 H2O + Cyanophycin (multi-Larginyl-poli [L--aspartic acid]) polimer (n+2) → L-Arginine + L-Aspartate + Cyanophycin (multi-Larginyl-poli [L--aspartic acid]) polimer (n) in the cytosol. Cyanophycinase, no gene assigned.
- L-Arginine + L-Aspartate + 2 ATP + Cyanophycin (multi-Larginyl-poli [L--aspartic acid]) polimer (n) → 2 ADP + 2 H+ + 2 Phosphate + Cyanophycin (multi-Larginyl-poli [L--aspartic acid]) polimer (n+2) in the cytosol. Cyanophycin sinthetase, encoded by WP_029578594.1.

Pyrimidine metabolism
- CTP + H+ + H2O → Ammonium + UTP in the cytosol. DCTP deaminase (EC 3.5.4.13), encoded by dcd [WP_029578263_1].

Purine metabolism
- ATP + Deoxyguanosine → ADP + DGMP + H+ in the cytosol. Deoxyguanosine kinase (EC 2.7.1.113, 2.7.1.145, 2.7.1.74), no gene assigned.

Phenylacetyl-CoA pathway
- CoA + 2 H2O + 1,2-Dihydroxy-1,2-dihydrophenylacetyl-CoA → (3S)-3-Hydroxyadipyl-CoA + Acetyl-CoA + H+ + H2 in the cytosol. 1,2-Dihydroxy-1,2-dihydrophenylacetyl-CoA Hydratase/Isomerase/Ketothiolase complex, encoded by paaG [WP_029577293_1] and pcaF [WP_029579597_1] and EL326_RS13560 [WP_029580185_1].

Riboflavin metabolism
- GTP + 3 H2O → Formate + 2 H+ + Diphosphate + 2 5 Diamino 6 hydroxy 4 5 phosphoribosylamino pyrimidine in the cytosol. GTP cyclohydrolase II, encoded by WP_029578367.1.
- H+ + H2O + 2 5 Diamino 6 hydroxy 4 5 phosphoribosylamino pyrimidine → 5-Amino-6-(5'-phosphoribosylamino)uracil + Ammonium in the cytosol. Diaminohydroxyphosphoribosylaminopyrimidine deaminase, encoded by ribD [WP_029580209_1].

Fructose and mannose metabolism
- D-Fructose 1-phosphate ⇌ Dihydroxyacetone phosphate + D-Glyceraldehyde in the cytosol. D Fructose 1 phosphate D glyceraldehyde 3 phosphate lyase (EC 4.1.2.13), encoded by fba [WP_029577510_1].
- GTP + H+ + D-Mannose 1-phosphate → GDP-D-mannose + Diphosphate in the cytosol. Mannose 1 phosphate guanylyltransferase (EC 2.7.7.13), encoded by WP_080666575.1.

Methane metabolism
- Formate + NAD+ → CO2 + NADH in the cytosol. Formate dehydrogenase (EC 1.2.1.2), encoded by (fdhE [WP_029577629_1] and EL326_RS14920 [WP_029577630_1] and fdxH [WP_029577631_1]) or (EL326_RS23200 [WP_029579307_1] and WP_029579309.1 and WP_029579310.1 and EL326_RS23220 [WP_029579311_1]).

Energy Metabolism
- 2 Fe3+ [extracellular space] + Ubiquinol [cytosol] → 2 Fe2+ [extracellular space] + 2 H+ [extracellular space] + Ubiquinone [cytosol]. Quinon:iron(III) oxidoreductase, no gene assigned.
- 3 H+ [cytosol] + NADH [cytosol] + Ubiquinone [cytosol] → NAD+ [cytosol] + 2 H+ [extracellular space] + Ubiquinol [cytosol]. NADH dehydrogenase, encoded by nuoF [WP_029578778_1].

Membrane bioenergetics
- FMN + H+ + NADPH → NADP+ + Flavin mononucleotide reduced in the cytosol. FMN reductase  NADPH dependent, no gene assigned.

Galactose metabolism
- Alpha-D-Galactose 1-phosphate + H+ + UTP ⇌ Diphosphate + UDPgalactose in the cytosol. Galactose 1 phosphate uridylyltransferase (EC 2.7.7.64), no gene assigned.

Membrane Metabolism
- 5 L Glutamyl L alanine → L-Alanine + 5-Oxoproline in the cytosol. GGLUCT2, no gene assigned.

Terpenoid backbone biosynthesis
- Hydroxymethylglutaryl CoA → Acetoacetate + Acetyl-CoA in the cytosol. Hydroxymethylglutaryl-CoA lyase (EC 4.1.3.4), encoded by WP_029579778.1 or EL326_RS17570 [WP_029579792_1].

Channel-type facilitator
- Potassium [cytosol] + H+ [extracellular space] → H+ [cytosol] + Potassium [extracellular space]. Potassium transport out via proton antiport, encoded by WP_029580726.1 or EL326_RS03525 [WP_029580727_1] or EL326_RS03535 [WP_032955200_1].
- Nitrite [cytosol] → Nitrite [extracellular space]. Nitrite transport, extracellular, encoded by EL326_RS07810 [WP_029579740_1].

Nucleotide Metabolism
- H+ + H2O + 5-Methylcytosine ⇌ Ammonium + Thymine in the cytosol. 5-Methylcytosine aminohydrolase (EC 3.5.4.1), encoded by WP_032959135.1.

Polyprenyl Metabolism
- 2-C-methyl-D-erythritol 2,4-cyclodiphosphate + H+ → 1-hydroxy-2-methyl-2-(E)-butenyl 4-diphosphate + H2O in the cytosol. 2C-methyl-D-erythritol 2,4 cyclodiphosphate dehydratase, encoded by ispG [WP_029578835_1].

1 2 Propanediol Catabolism
- CoA + NAD+ + Propanal ⇌ H+ + NADH + Propanoyl-CoA in the cytosol. Methylmalonate-semialdehyde dehydrogenase (propanol) (EC 1.2.1.87), encoded by WP_029580823.1.

Inositol Metabolism
- CoA + Malonate semialdehyde + NAD+ → Acetyl-CoA + CO2 + NADH in the cytosol. Methylmalonate-semialdehyde dehydrogenase (malonic semialdehyde) (EC 1.2.1.27), encoded by EL326_RS19930 [WP_029578288_1] or WP_029580823.1.

NAD Metabolism
- ATP + Deamino-NAD+ + L-Glutamine + H2O → AMP + L-Glutamate + H+ + NAD+ + Diphosphate in the cytosol. Nicotinate-mononucleotide adenylyltransferase (EC 6.3.5.1), encoded by WP_029579512.1.
- H2O + NMN → Phosphate + N Ribosylnicotinamide C11H15N2O5 in the cytosol. Nicotinamide ribonucleotide phosphohydrolase (EC 3.1.3.5), no gene assigned.

Other
- H+ + Ammonia ⇌ Ammonium in the cytosol. Ammomnium proton dissociation, spontaneous (no gene).

Biomass and maintenance functions
- ATP + H2O → ADP + H+ + Phosphate in the cytosol. Nucleoside-triphosphatase (ATP) (EC 3.6.4.9), encoded by WP_029577279.1 or ftsH [WP_029577461_1] or dnaK [WP_029579022_1].
- ATP + H2O → ADP + H+ + Phosphate in the cytosol. ATP maintenance requirement (EC 3.6.1.15, 3.6.1.3, 3.6.1.5), spontaneous (no gene).

Nitrite metabolism
- Nitrate + Reduced thioredoxin → H2O + Nitrite + Oxidized thioredoxin in the cytosol. NTRARz, no gene assigned.

Amino Acid Metabolism
- N2-Acetyl-L-ornithine + L-Glutamate ⇌ N-Acetyl-L-glutamate + Ornithine in the cytosol. Ornithine transacetylase (EC 2.3.1.35), encoded by WP_029577186.1 or WP_029580118.1.
- ATP + CoA + 4-Hydroxyphenylacetate → AMP + Diphosphate + 4 Hydroxyphenylacetyl CoA C29H42N7O18P3S in the cytosol. Phenylacetate-CoA ligase (hydroxyphenylacetate) (EC 6.2.1.-), encoded by EL326_RS01165 [WP_029577429_1].

Aromatic Acid Breakdown
- Phenylacetic acid [extracellular space] ⇌ Phenylacetic acid [periplasm]. Phenylacetic acid transport via outer membrane porin, encoded by EL326_RS15130 [WP_029577669_1].

Gluconeogenesis
- H+ + Pyruvate + Lipoamide → CO2 + S-Acetyldihydrolipoamide in the cytosol. Pyruvate dehydrogenase (lipoamide) (EC 1.2.4.1), encoded by aceE [WP_029579486_1] or EL326_RS11450 [WP_029581418_1].
- CoA + S-Acetyldihydrolipoamide ⇌ Acetyl-CoA + Dihydrolipoamide in the cytosol. Pyruvate dehydrogenase (dihydrolipoamide) reversible (EC 2.3.1.12), encoded by EL326_RS18445 [WP_029578042_1] or WP_029579485.1.

Phenylalanine metabolism
- H2 + O2 + Phenylacetyl-CoA → 1,2-Dihydroxy-1,2-dihydrophenylacetyl-CoA in the cytosol. Phenylacetyl-CoA oxygenase/reductase, encoded by paaA [WP_029577287_1] and paaB [WP_029577288_1] and paaC [WP_029577289_1] and paaE [WP_029577291_1] and WP_032959264.1.

Respiration
- ATP + Diphosphate → ADP + Inorganic triphosphate in the cytosol. Polyphosphate kinase, encoded by WP_029577456.1 or pap [WP_029579819_1].
- ATP + Phosphate → ADP + Diphosphate in the cytosol. Polyphosphate kinase, encoded by pap [WP_029579819_1].

Vitamin B6 metabolism
- O2 + Pyridoxine → Hydrogen peroxide + Pyridoxal in the cytosol. Pyridoxine oxidase (EC 1.4.3.5), encoded by WP_029581513.1.

Pyridoxine Metabolism
- 2 Hydrogen peroxide + Pyridoxamine → 2 H2O + Ammonium + 0.5 O2 + Pyridoxal in the cytosol. Pyridoxal oxidase (EC 1.4.3.5), encoded by WP_029581513.1.

Nucleotides
- ATP + H+ + Sulfate → Adenosine 5'-phosphosulfate + Diphosphate in the cytosol. Sulfate adenylyltransferase (EC 2.7.7.4), encoded by cysD [WP_029577271_1] and EL326_RS08215 [WP_029577272_1].

Alanine, aspartate and glutamate metabolism
- Pyruvate + L-Serine ⇌ L-Alanine + Hydroxypyruvate in the cytosol. Serine-pyruvate aminotransferase (EC 2.6.1.51), encoded by WP_029578471.1.

Oxidoreduction of electron transfer metabolites
- H+ + NADPH + Succinyl-CoA ⇌ CoA + NADP+ + Succinic semialdehyde in the cytosol. Succinyl-coA reductase (NADPH) (EC 1.2.1.76), encoded by WP_029579257.1.

SUCC transport
- ATP [cytosol] + H2O [cytosol] + Succinate [extracellular space] → ADP [cytosol] + H+ [cytosol] + Phosphate [cytosol] + Succinate [cytosol]. Succinate transport via ABC system, encoded by EL326_RS20845 [WP_029578451_1].

Cofactor and Prosthetic Group Metabolism
- Hydrogen peroxide + Reduced thioredoxin → 2 H2O + Oxidized thioredoxin in the cytosol. Hydrogen peroxide reductase (thioredoxin) (EC 1.11.1.16), encoded by (trxA [WP_029578873_1] and EL326_RS07530 [WP_029579683_1]) or (EL326_RS07530 [WP_029579683_1] and EL326_RS03605 [WP_029580744_1]).

ATP-driven transport
- ATP [cytosol] + H2O [cytosol] + L-Threonine [extracellular space] → ADP [cytosol] + H+ [cytosol] + Phosphate [cytosol] + L-Threonine [cytosol]. L-threonine transport via ABC system, encoded by (EL326_RS21105 [WP_029578924_1] and EL326_RS06990 [WP_029579583_1] and EL326_RS06995 [WP_029579584_1] and WP_029579586.1 and EL326_RS15225 [WP_032959771_1]) or (WP_029580848.1 and livH [WP_029580857_1] and EL326_RS04175 [WP_029580858_1] and livG [WP_029580859_1] and EL326_RS04185 [WP_029580860_1]).

Tryptophan metabolism
- 2-Oxoglutarate + L-Tryptophan ⇌ L-Glutamate + Indolepyruvate in the cytosol. Tryptophan transaminase (EC 2.6.1.27), encoded by WP_029578290.1 or WP_029578668.1 or WP_029579259.1 or EL326_RS17000 [WP_029579903_1] or EL326_RS13005 [WP_032955398_1].

Aminosugar metabolism
- H2O + UDP-N-acetyl-D-glucosamine → N-Acetyl-D-mannosamine + H+ + UDP in the cytosol. UDP-N-acetyl-D-glucosamine 2-epimerase (Hydrolysis) (EC 5.1.3.7), encoded by wecB [WP_029579923_1].

Transport, ABC system
- ATP [cytosol] + H2O [cytosol] + Urea [periplasm] → ADP [cytosol] + H+ [cytosol] + Phosphate [cytosol] + Urea [cytosol]. Urea transport via ABC system (periplasm), encoded by WP_029577300.1 and urtA [WP_029577302_1] and EL326_RS21110 [WP_029578925_1] and WP_029579290.1 and urtD [WP_029579291_1].